# Cardiolipin Biosynthesis CL(18:1(9Z)/18:2(9Z,12Z)/18:2(9Z,12Z)/18:1(9Z)) (SMP0071002, PW072018)

Organism: Mus musculus
Category: Metabolic

## Reactions and transport
1. NADH + Dihydroxyacetone phosphate + Hydrogen Ion => NAD + Glycerol 3-phosphate; catalysed by Glycerol-3-phosphate dehydrogenase [NAD(+)], cytoplasmic (Gpd1)
2. Oleoyl-CoA + Glycerol 3-phosphate => Coenzyme A + LPA(18:1(9Z)/0:0); catalysed by Glycerol-3-phosphate acyltransferase 1, mitochondrial (Gpam)
3. Linoleoyl-CoA + LPA(18:1(9Z)/0:0) => Coenzyme A + PA(18:1(9Z)/18:2(9Z,12Z)); catalysed by 1-acyl-sn-glycerol-3-phosphate acyltransferase epsilon (Agpat5)
4. Transport: PA(18:1(9Z)/18:2(9Z,12Z)) [Mitochondrial Outer Membrane] => PA(18:1(9Z)/18:2(9Z,12Z)) [Mitochondrial Inner Membrane]
5. Cytidine triphosphate + PA(18:1(9Z)/18:2(9Z,12Z)) => CDP-DG(18:1(9Z)/18:2(9Z,12Z)) + Pyrophosphate; catalysed by Phosphatidate cytidylyltransferase 2 (Cds2); EC 2.7.7.41
6. CDP-DG(18:1(9Z)/18:2(9Z,12Z)) + Glycerol 3-phosphate => Cytidine monophosphate + PGP(18:1(9Z)/18:2(9Z,12Z)); catalysed by CDP-diacylglycerol--glycerol-3-phosphate 3-phosphatidyltransferase, mitochondrial (Pgs1); EC 2.7.8.5
7. Water + PGP(18:1(9Z)/18:2(9Z,12Z)) => PG(18:1(9Z)/18:2(9Z,12Z)) + Phosphate; catalysed by Phosphatidylglycerophosphatase and protein-tyrosine phosphatase 1 (Ptpmt1)
8. CDP-DG(18:2(9Z,12Z)/18:1(9Z)) + PG(18:1(9Z)/18:2(9Z,12Z)) => Cytidine monophosphate + CL(18:1(9Z)/18:2(9Z,12Z)/18:2(9Z,12Z)/18:1(9Z)); catalysed by Cardiolipin synthase (CMP-forming) (Crls1)

## Linked pathways
Glycolysis via Dihydroxyacetone phosphate

## Proteins
Glycerol-3-phosphate acyltransferase 1, mitochondrial (Gpam, Q61586); Phosphatidylglycerophosphatase and protein-tyrosine phosphatase 1 (Ptpmt1, Q66GT5); CDP-diacylglycerol--glycerol-3-phosphate 3-phosphatidyltransferase, mitochondrial (Pgs1, Q8BHF7); Phosphatidate cytidylyltransferase 2 (Cds2, Q99L43); 1-acyl-sn-glycerol-3-phosphate acyltransferase epsilon (Agpat5, Q9D1E8); Cardiolipin synthase (CMP-forming) (Crls1, Q80ZM8); Glycerol-3-phosphate dehydrogenase [NAD(+)], cytoplasmic (Gpd1, P13707)

## Metabolites
CDP-DG(18:1(9Z)/18:2(9Z,12Z)); CDP-DG(18:2(9Z,12Z)/18:1(9Z)); CL(18:1(9Z)/18:2(9Z,12Z)/18:2(9Z,12Z)/18:1(9Z)); Coenzyme A; Cytidine monophosphate; Cytidine triphosphate; Dihydroxyacetone phosphate; Glycerol 3-phosphate; Hydrogen Ion; LPA(18:1(9Z)/0:0); Linoleoyl-CoA; NAD; NADH; Oleoyl-CoA; PA(18:1(9Z)/18:2(9Z,12Z)); PG(18:1(9Z)/18:2(9Z,12Z)); PGP(18:1(9Z)/18:2(9Z,12Z)); Phosphate; Pyrophosphate; Water

## Description
Cardiolipin (CL) is an important component of the inner mitochondrial membrane where it constitutes about 20% of the total lipid composition. It is essential for the optimal function of numerous enzymes that are involved in mitochondrial energy metabolism (Wikipedia). Cardiolipin biosynthesis occurs mainly in the mitochondria, but there also exists an alternative synthesis route for CDP-diacylglycerol that takes place in the endoplasmic reticulum. This second route may supplement this pathway. All membrane-localized enzymes are coloured dark green in the image. First, dihydroxyacetone phosphate (or glycerone phosphate) from glycolysis is used by the cytosolic enzyme glycerol-3-phosphate dehydrogenase [NAD(+)] to synthesize sn-glycerol 3-phosphate. Second, the mitochondrial outer membrane enzyme glycerol-3-phosphate acyltransferase esterifies an acyl-group to the sn-1 position of sn-glycerol 3-phosphate to form 1-acyl-sn-glycerol 3-phosphate (lysophosphatidic acid or LPA). Third, the enzyme 1-acyl-sn-glycerol-3-phosphate acyltransferase converts LPA into phosphatidic acid (PA or 1,2-diacyl-sn-glycerol 3-phosphate) by esterifying an acyl-group to the sn-2 position of the glycerol backbone. PA is then transferred to the inner mitochondrial membrane to continue cardiolipin synthesis. Fourth, magnesium-dependent phosphatidate cytidylyltransferase catalyzes the conversion of PA into CDP-diacylglycerol. Fifth, CDP-diacylglycerol--glycerol-3-phosphate 3-phosphatidyltransferase synthesizes phosphatidylglycerophosphate (PGP). Sixth, phosphatidylglycerophosphatase and protein-tyrosine phosphatase dephosphorylates PGP to form phosphatidylglycerol (PG). Last, cardiolipin synthase catalyzes the synthesis of cardiolipin by transferring a phosphatidyl group from a second CDP-diacylglycerol to PG. It requires a divalent metal cation cofactor.